One subsystem of AGORA2 Bifidobacterium bifidum S17, a genome-scale metabolic model of Bifidobacterium bifidum S17, version 2.01: 7 reactions and 10 genes.

1. b-galactosidase, EC 3.2.1.23
   Water + Lactose → D-Galactose + D-glucose  (cytosol)
   Genes: 883062.8.peg.1476 or 883062.8.peg.197 or 883062.8.peg.528 or 883062.8.peg.1379 or 883062.8.peg.1611
   MetaNetX MNXR93705

2. Galactokinase, EC 2.7.1.6
   ATP + D-Galactose → ADP + D-galactopyranose 1-phosphate + proton  (cytosol)
   Genes: 883062.8.peg.447
   MetaNetX MNXR32659

3. Galactose-1-Phosphate Uridylyltransferase, EC 2.7.7.10, 2.7.7.64
   D-galactopyranose 1-phosphate + proton + UTP ⇌ Diphosphate + UDP-D-galactose(2-)  (cytosol)
   Genes: 883062.8.peg.446
   Rhea 14212; KEGG R00502; MetaNetX MNXR100014

4. UDPglucose 4-Epimerase, EC 5.1.3.2
   UDPglucose ⇌ UDP-D-galactose(2-)  (cytosol)
   Genes: 883062.8.peg.1472 or 883062.8.peg.1039
   KEGG R00291; MetaNetX MNXR105057

5. UDPglucose-Hexose-1-Phosphate Uridylyltransferase, EC 2.7.7.12
   D-galactopyranose 1-phosphate + UDPglucose ⇌ D-Glucose 1-phosphate + UDP-D-galactose(2-)  (cytosol)
   KEGG R00955; MetaNetX MNXR105090

6. UTP-Glucose-1-Phosphate Uridylyltransferase, EC 2.7.7.9
   D-Glucose 1-phosphate + proton + UTP ⇌ Diphosphate + UDPglucose  (cytosol)
   Genes: 883062.8.peg.965
   MetaNetX MNXR69105

7. Tagatose-bisphosphate aldolase, EC 4.1.2.40
   D-Tagatose 1,6-biphosphate ⇌ Dihydroxyacetone phosphate + Glyceraldehyde 3-phosphate  (cytosol)
   MetaNetX MNXR51075

Genes: 883062.8.peg.447, 883062.8.peg.446, 883062.8.peg.965, 883062.8.peg.1476, 883062.8.peg.197, 883062.8.peg.528, 883062.8.peg.1379, 883062.8.peg.1611, 883062.8.peg.1472, 883062.8.peg.1039

Subsystem: Galactose metabolism